Terpenoid backbone biosynthesis in Escherichia coli KTE5
Subsystem of AGORA2 Escherichia coli KTE5, a genome-scale metabolic model of Escherichia coli KTE5, version 2.01. It holds 20 reactions and 17 genes.

1. 1-deoxy-D-xylulose 5-phosphate synthase, EC 4.1.3.37
   Glyceraldehyde 3-phosphate + H+ + Pyruvate => CO2 + 1-deoxy-D-xylulose 5-phosphate  (cytosol)
   Genes: 1169326.3.197.peg

2. 1-deoxy-D-xylulose reductoisomerase, reversible, EC 1.1.1.267
   1-deoxy-D-xylulose 5-phosphate + H+ + NADPH <=> 2-C-methyl-D-erythritol 4-phosphate + NADP+  (cytosol)
   Genes: WCE_RS00165 or WP_000811911.1

3. 2-C-methyl-D-erythritol 4-phosphate cytidylyltransferase, EC 2.7.7.60
   2-C-methyl-D-erythritol 4-phosphate + CTP + H+ => 4-(cytidine 5-diphospho)-2-C-methyl-D-erythritol + Diphosphate  (cytosol)
   Genes: WP_000246149.1 or WCE_RS10485

4. 4-(cytidine 5-diphospho)-2-C-methyl-D-erythritol kinase, EC 2.7.1.148
   4-(cytidine 5-diphospho)-2-C-methyl-D-erythritol + ATP => 2-phospho-4-(cytidine 5-diphospho)-2-C-methyl-D-erythritol + ADP + H+  (cytosol)
   Genes: WCE_RS19795

5. 2-C-methyl-D-erythritol 2,4-cyclodiphosphate synthase, EC 4.6.1.12
   2-phospho-4-(cytidine 5-diphospho)-2-C-methyl-D-erythritol => 2-C-methyl-D-erythritol 2,4-cyclodiphosphate + CMP  (cytosol)
   Genes: WCE_RS10490 or WP_001219247.1

6. 2C-methyl-D-erythritol 2,4 cyclodiphosphate dehydratase, EC 1.17.7.1
   2-C-methyl-D-erythritol 2,4-cyclodiphosphate + NADH => 1-hydroxy-2-methyl-2-(E)-butenyl 4-diphosphate + H2O + NAD+  (cytosol)
   Genes: WCE_RS11940

7. 1-hydroxy-2-methyl-2-(E)-butenyl 4-diphosphate reductase (dmpp), EC 1.17.1.2
   1-hydroxy-2-methyl-2-(E)-butenyl 4-diphosphate + H+ + NADH => Dimethylallyl diphosphate + H2O + NAD+  (cytosol)
   Genes: WCE_RS00890 or WP_001166403.1

8. Dimethylallyl-diphosphate:aspulvinone-E dimethylallyltransferase
   Aspulvinone E + 2 Dimethylallyl diphosphate <=> Aspulvinone H + 2 Diphosphate  (cytosol)
   Genes: WCE_RS03545

9. 4-hydroxy-3-methylbut-2-enyl diphosphate reductase (NADP), reversible, EC 1.17.1.2
   1-hydroxy-2-methyl-2-(E)-butenyl 4-diphosphate + H+ + NADPH <=> Dimethylallyl diphosphate + H2O + NADP+  (cytosol)
   Genes: WCE_RS00890 or WP_001166403.1

10. dimethylallyl-diphosphate:leachianone-G 2-dimethylallyltransferase
   Dimethylallyl diphosphate + Leachianone G <=> Diphosphate + Sophoraflavanone G  (cytosol)
   Genes: WCE_RS02460

11. dimethylallyl-diphosphate:naringenin 8-dimethylallyltransferase
   Dimethylallyl diphosphate + Naringenin <=> Flavaprenin + Diphosphate  (cytosol)
   Genes: WCE_RS04150 or WP_001305044.1

12. 1-hydroxy-2-methyl-2-(E)-butenyl 4-diphosphate reductase (ipdp), EC 1.17.1.2
   1-hydroxy-2-methyl-2-(E)-butenyl 4-diphosphate + H+ + NADH => H2O + Isopentenyl diphosphate + NAD+  (cytosol)
   Genes: WP_001166403.1 or WCE_RS00890

13. geranylgeranyltranstransferase, EC 2.5.1.81
   2-trans,6-trans,10-trans-geranylgeranyl diphosphate(3-) + Isopentenyl diphosphate => all-trans-Pentaprenyl diphosphate + Diphosphate  (cytosol)
   Genes: WCE_RS07885

14. trans-pentaprenyltranstransferase, EC 2.5.1.90
   Isopentenyl diphosphate + all-trans-Pentaprenyl diphosphate => all-trans-Hexaprenyl diphosphate + Diphosphate  (cytosol)
   Genes: WCE_RS07885

15. trans-hexaprenyltranstransferase, EC 2.5.1.30
   all-trans-Hexaprenyl diphosphate + Isopentenyl diphosphate => all-trans-Heptaprenyl diphosphate + Diphosphate  (cytosol)
   Genes: WCE_RS07885

16. all-trans-Heptaprenyltransferase, EC 2.5.1.90
   all-trans-Heptaprenyl diphosphate + Isopentenyl diphosphate => all-trans-Octaprenyl diphosphate + Diphosphate  (cytosol)
   Genes: WCE_RS07885

17. prenyl transferase, EC 2.5.1.30
   Farnesyl diphosphate + 4 Isopentenyl diphosphate => all-trans-Heptaprenyl diphosphate + 4 Diphosphate  (cytosol)

18. isopentenyl-diphosphateNAD(P)+ oxidoreductase, EC 1.17.1.2
   1-hydroxy-2-methyl-2-(E)-butenyl 4-diphosphate + H+ + NADPH => H2O + Isopentenyl diphosphate + NADP+  (cytosol)
   Genes: WCE_RS00890 or WP_001166403.1

19. S-prenyl-L-cysteine:oxygen oxidoreductase
   H2O + O2 + Prenyl-L-cysteine => L-cysteine + Hydrogen peroxide + Prenal  (cytosol)
   Genes: WP_001295196.1

20. solanesyl-diphosphate:4-hydroxybenzoate nonaprenyltransferase
   4-hydroxybenzoate + all-trans-Nonaprenyl diphosphate; solanesyl diphosphate <=> Nonaprenyl-4-hydroxybenzoate + Diphosphate  (cytosol)
   Genes: WCE_RS03545